Published model iSB619: Glyoxylate Metabolism
Organism: Staphylococcus aureus subsp. aureus N315
1 reaction and 2 genes.
The model file names no subsystems; reactions are grouped by the subsystem or pathway that their identifiers have in BiGG, VMH, KEGG or MetaCyc, so a group may be only a fragment of its pathway.

1. glycerate kinase (GLYCK), EC 2.7.1.31
   ATP + (R)-Glycerate -> 3-Phospho-D-glycerate + ADP + H+  (cytosol)
   Genes: SA2220 or SA0697